Folate metabolism in Campylobacter coli 2553
Subsystem of AGORA2 Campylobacter coli 2553, a genome-scale metabolic model of Campylobacter coli 2553, version 2.01. It holds 29 reactions and 23 genes.

- chorismate + L-glutamine => 4-amino-4-deoxychorismate + L-glutamate in the cytosol. 4-amino-4-deoxychorismate synthase (EC 2.6.1.85), encoded by 887316.3.526_21.peg or 887316.3.527_22.peg. MetaNetX MNXR30623.
- 4-amino-4-deoxychorismate => 4-Aminobenzoate + H+ + Pyruvate in the cytosol. 4-aminobenzoate synthase (EC 4.1.3.38), encoded by 887316.3.527_22.peg. MetaNetX MNXR467.
- 2-Amino-4-hydroxy-6-hydroxymethyl-7,8-dihydropteridine + 4-Aminobenzoate => Dihydropteroate + H2O in the cytosol. dihydropteroate synthase (EC 2.5.1.15), encoded by (WP_002789858.1 or CCO106_RS07635) or aroA. MetaNetX MNXR1587.
- ATP + Dihydropteroate + L-glutamate => ADP + 7,8-Dihydrofolate + H+ + phosphate in the cytosol. dihydrofolate synthase (EC 6.3.2.12), encoded by 887316.3.1490_11_19.peg. MetaNetX MNXR32670.
- 7,8-Dihydrofolate + NADP+ <=> Folate + NADPH in the cytosol. dihydrofolate reductase (EC 1.5.1.3), encoded by CCO106_RS07635. MetaNetX MNXR2269.
- 7,8-Dihydrofolate + H+ + NADPH <=> NADP+ + 5,6,7,8-Tetrahydrofolate in the cytosol. Dihydrofolate Reductase (EC 1.5.1.3), encoded by 887316.3.379_16.peg. Rhea 15012; KEGG R00939; MetaNetX MNXR97401.
- 5-formyltetrahydrofolate(2-) + L-glutamate <=> H+ + N-Formyl-L-glutamate + 5,6,7,8-Tetrahydrofolate in the cytosol. 5-Formyltetrahydrofolate:L-glutamate N-formiminotransferase, encoded by CCO106_RS02550 or fmt.
- ATP + L-glutamate + 5,6,7,8-Tetrahydrofolate => ADP + H+ + phosphate + Tetrahydrofolyl-[Glu](2) in the cytosol. TetrahydrofolateL-glutamate gamma-ligase (ADP-forming) (EC 6.3.2.17), encoded by 887316.3.1490_11_19.peg. MetaNetX MNXR82872.
- 5-Formiminotetrahydrofolate + L-glutamate <=> N-Formimidoyl-L-glutamate + H+ + 5,6,7,8-Tetrahydrofolate in the cytosol. Glutamate formiminotransferase (EC 2.1.2.5) @ Glutamate formyltransferase, encoded by CCO106_RS02550 or fmt. MetaNetX MNXR32839.
- Glycine + NAD+ + 5,6,7,8-Tetrahydrofolate => CO2 + 5,10-Methylenetetrahydrofolate + NADH + Ammonium in the cytosol. Glycine Cleavage System (EC 2.1.2.10), encoded by WP_002778539.1 or CCO106_RS01115. MetaNetX MNXR83036.
- 5-Methyltetrahydrofolate + NADP+ <=> 2 H+ + 5,10-Methylenetetrahydrofolate + NADPH in the cytosol. methylenetetrahydrofolate reductase NADPH2 (EC 1.5.1.20), encoded by CCO106_RS06200. MetaNetX MNXR3645.
- 5,10-Methylenetetrahydrofolate + NADP+ <=> 5,10-Methenyltetrahydrofolate + NADPH in the cytosol. Methylenetetrahydrofolate Dehydrogenase (NADP) (EC 1.5.1.5), encoded by CCO106_RS03645 and CCO106_RS03645. Rhea 22815; KEGG R01220; MetaNetX MNXR101749.
- 5-formyltetrahydrofolate(2-) + H+ <=> H2O + 5,10-Methenyltetrahydrofolate in the cytosol. aminomethyltransferase, encoded by CCO106_RS01115 or WP_002778539.1. MetaNetX MNXR2272.
- H2O + 5,10-Methenyltetrahydrofolate <=> 10-Formyltetrahydrofolate + H+ in the cytosol. Methenyltetrahydrofolate Cyclohydrolase (EC 3.5.4.9), encoded by CCO106_RS03645 and CCO106_RS03645. Rhea 23703; KEGG R01655; MetaNetX MNXR101748.
- 10-Formyltetrahydrofolate + ATP + 4 L-glutamate => 10-formyltetrahydrofolate-[Glu](5) + ADP + 3 H2O + H+ + phosphate in the cytosol. Folylpolyglutamate Synthetase (10Fthf) (EC 6.3.2.17), encoded by CCO106_RS02350 and CCO106_RS02350. MetaNetX MNXR81305.
- 10-Formyltetrahydrofolate + H2O => Formate + H+ + 5,6,7,8-Tetrahydrofolate in the cytosol. formyltetrahydrofolate deformylase (EC 3.5.1.10), encoded by CCO106_RS01535 or purU. MetaNetX MNXR2317.
- ATP + 7,8-Dihydrofolate + Formate <=> 10-Formyldihydrofolate + ADP + phosphate in the cytosol. Formate:dihydrofolate ligase (ADP-forming), encoded by queC.
- N2-Formyl-N1-(5-phospho-D-ribosyl)glycinamide + 2 H+ + 5,6,7,8-Tetrahydrofolate <=> N1-(5-Phospho-D-ribosyl)glycinamide + H2O + 5,10-Methenyltetrahydrofolate in the cytosol. rxn03005, encoded by WP_002778539.1 or CCO106_RS01115.
- 2-Amino-4-hydroxy-6-hydroxymethyl-7,8-dihydropteridine diphosphate + 4-Aminobenzoate => Dihydropteroate + Diphosphate in the cytosol. dihydropteroate synthase (EC 2.5.1.15), encoded by 887316.3.379_16.peg. MetaNetX MNXR69004.
- meso-2,6-Diaminoheptanedioate + H2O + NADP+ <=> H+ + L-2-Amino-6-oxopimelate + NADPH + Ammonium in the cytosol. Meso-diaminopimelate D-dehydrogenase (EC 1.4.1.16), encoded by 887316.3.1188.peg. MetaNetX MNXR93769.
- 7,8-dihydroneopterin 3-triphosphate(4-) + H2O => Dihydroneopterin monophosphate + H+ + Diphosphate in the cytosol. Dihydroneopterin triphosphate pyrophosphatase (EC 3.6.1.-), no gene assigned. MetaNetX MNXR1717.
- Dihydroneopterin monophosphate + H2O => Dihydroneopterin + phosphate in the cytosol. Dihydroneopterin monophosphate dephosphorylase (EC 3.6.1.-), no gene assigned. MetaNetX MNXR1716.
- Dihydroneopterin => 2-Amino-4-hydroxy-6-hydroxymethyl-7,8-dihydropteridine + glycolaldehyde in the cytosol. dihydroneopterin aldolase (EC 4.1.2.25), encoded by 887316.3.272_7.peg. MetaNetX MNXR1567.
- 2-Amino-4-hydroxy-6-hydroxymethyl-7,8-dihydropteridine + ATP => 2-Amino-4-hydroxy-6-hydroxymethyl-7,8-dihydropteridine diphosphate + AMP + H+ in the cytosol. 2-amino-4-hydroxy-6-hydroxymethyldihydropteridine diphosphokinase (EC 2.7.6.3), encoded by 887316.3.1759.peg. MetaNetX MNXR55638.
- 5-formyltetrahydrofolate(2-) + ATP => ADP + 5,10-Methenyltetrahydrofolate + phosphate in the cytosol. 5-Formethyltetrahydrofolate Cyclo-Ligase (EC 6.3.3.2), encoded by CCO106_RS06150 or FOC43_RS01605. Rhea 10491; KEGG R02301; MetaNetX MNXR99668.
- GTP + H2O => Formamidopyrimidine nucleoside triphosphate in the cytosol. GTP 7, 8-8, 9-Dihydrolase (EC 3.5.4.16), encoded by CCO106_RS01080. MetaNetX MNXR2834.
- Formamidopyrimidine nucleoside triphosphate + H2O => 2,5-Diaminopyrimidine nucleoside triphosphate + Formate + H+ in the cytosol. Formamidopyrimidine Nucleoside Triphosphate 7, 8-8, 9-Dihydrolase (EC 3.5.4.16), encoded by CCO106_RS01080. MetaNetX MNXR85297.
- 2,5-Diaminopyrimidine nucleoside triphosphate => 2,5-Diamino-6-(5-triphosphoryl-3,4-trihydroxy-2-oxopentyl)- amino-4-oxopyrimidine in the cytosol. GTP 7, 8-8, 9-Dihydrolase (EC 3.5.4.16), encoded by CCO106_RS01080. MetaNetX MNXR74388.
- 7,8-dihydroneopterin 3-triphosphate(4-) + H2O => 2,5-Diamino-6-(5-triphosphoryl-3,4-trihydroxy-2-oxopentyl)- amino-4-oxopyrimidine in the cytosol. 2-Amino-4-Hydroxy-6- (Erythro-1, 2, 3-Trihydroxypropyl) Dihydropteridine Triphosphate 7, 8-8, 9-Dihydrolase (EC 3.5.4.16), encoded by CCO106_RS01080. MetaNetX MNXR74304.